One subsystem of SRR9205807.asm1 (Gibbons-Lab/2021_microbiome_course_data), a genome-scale metabolic model of an organism or community that the file does not name: 4 reactions and 3 genes.
The model file names no subsystems; reactions are grouped by the subsystem or pathway that their identifiers have in BiGG, VMH, KEGG or MetaCyc, so a group may be only a fragment of its pathway.

reaction | equation | compartment | EC | gene rule | PMID
Geranylgeranyltranstransferase | Geranylgeranyl diphosphate + Isopentenyl diphosphate => All trans Pentaprenyl diphosphate + Diphosphate | cytosol | 2.5.1.81 | k141_33_117 or k141_62_117 | -
Trans pentaprenyltranstransferase | Isopentenyl diphosphate + All trans Pentaprenyl diphosphate => All trans Hexaprenyl diphosphate + Diphosphate | cytosol | 2.5.1.- | k141_33_117 | -
MECDPDH4E | 2-C-methyl-D-erythritol 2,4-cyclodiphosphate + Reduced ferredoxin + H+ <=> Oxidized ferredoxin + 1-hydroxy-2-methyl-2-(E)-butenyl 4-diphosphate + H2O | cytosol | - | k141_62_126 | -
2C-methyl-D-erythritol 2,4 cyclodiphosphate dehydratase | 2-C-methyl-D-erythritol 2,4-cyclodiphosphate + NADPH => 1-hydroxy-2-methyl-2-(E)-butenyl 4-diphosphate + H2O + NADP+ | cytosol | - | k141_62_126 | -

Subsystem: Terpenoid backbone biosynthesis